One subsystem of Path2Models BMID000000141648, a genome-scale metabolic model of Corynebacterium ulcerans (strain BR-AD22): 23 reactions and 29 genes.
The model assigns no subsystems; reactions are grouped by the KEGG pathway of their KEGG reaction, so a group may be only a fragment of its pathway. Arrows are two-way because the pipeline did not curate directions.

- H(+) + oxalatosuccinate(3-) <-> CO(2) + 2-oxoglutarate in the intracellular. oxalosuccinate carboxy-lyase (2-oxoglutarate-forming) (EC 1.1.1.41, 1.1.1.42, 4.1.1.-), encoded by CULC22_00510 or MetaCyc_GHG6_524_MONOMER.
- NAD(+) + isocitrate(3-) <-> NADH(2-) + CO(2) + 2-oxoglutarate in the intracellular. Isocitrate:NAD+ oxidoreductase (decarboxylating) (EC 1.1.1.286, 1.1.1.41), encoded by CULC22_00510.
- 2 H(+) + CO(2) + 2 reduced ferredoxin + succinyl-CoA(5-) <-> CoA + 2 oxidized ferredoxin + 2-oxoglutarate in the intracellular. 2-oxoglutarate:ferredoxin oxidoreductase (decarboxylating) (EC 1.2.7.3), encoded by CULC22_00287 or CULC22_00527 or CULC22_01554.
- 2 H(+) + 2-oxoglutarate + Thiamine diphosphate <-> CO(2) + 3-Carboxy-1-hydroxypropyl-ThPP in the intracellular. R00621 (EC 1.2.4.2), encoded by CULC22_00287 or CULC22_00527 or CULC22_01554.
- [Dihydrolipoyllysine-residue succinyltransferase] S-succinyldihydrolipoyllysine + Thiamine diphosphate <-> 3-Carboxy-1-hydroxypropyl-ThPP + Enzyme N6-(lipoyl)lysine in the intracellular. R03316 (EC 1.2.4.2), encoded by CULC22_00287 or CULC22_00527 or CULC22_01554.
- H(+) + [Dihydrolipoyllysine-residue acetyltransferase] S-acetyldihydrolipoyllysine + Thiamine diphosphate <-> 2-Hydroxyethyl-ThPP + Enzyme N6-(lipoyl)lysine in the intracellular. R03270 (EC 1.2.4.1), encoded by CULC22_01599 or CULC22_00287 or CULC22_00527.
- H(+) + H(+) + pyruvate + Thiamine diphosphate <-> CO(2) + 2-Hydroxyethyl-ThPP in the intracellular. pyruvate:thiamin diphosphate acetaldehydetransferase (decarboxylating) (EC 1.2.4.1, 2.2.1.6, 4.1.1.1), encoded by CULC22_01599 or CULC22_00952 or CULC22_00953 or CULC22_00287 or CULC22_00527 or MetaCyc_GHG6_1968_MONOMER or MetaCyc_GHG6_1633_MONOMER.
- H(+) + oxaloacetate + GTP <-> CO(2) + GDP(2-) + phosphoenolpyruvate in the intracellular. GTP:oxaloacetate carboxy-lyase (adding GTP;phosphoenolpyruvate-forming) (EC 4.1.1.32), encoded by CULC22_02177 or CULC22_01219 or MetaCyc_GHG6_2225_MONOMER.
- H(+) + CO(2) + phosphoenolpyruvate + IDP <-> ITP(3-) + oxaloacetate in the intracellular. ITP:oxaloacetate carboxy-lyase (adding ITP; phosphoenolpyruvate-forming) (EC 4.1.1.32, 4.1.1.49), encoded by CULC22_02177 or CULC22_01219.
- H2O + acetyl-CoA(4-) + oxaloacetate <-> H(+) + CoA + citrate in the intracellular. acetyl-CoA:oxaloacetate C-acetyltransferase (thioester-hydrolysing) (EC 2.3.3.1, 2.3.3.3, 4.1.3.7), encoded by CULC22_00656 or CULC22_00706 or MetaCyc_GHG6_671_MONOMER.
- H2O + cis-aconitate(3-) <-> citrate in the intracellular. citrate hydro-lyase (cis-aconitate-forming) (EC 4.2.1.3, 4.2.1.4), encoded by CULC22_01150 or MetaCyc_GHG6_1175_MONOMER.
- CoA + citrate + ATP <-> acetyl-CoA(4-) + oxaloacetate + ADP + phosphate in the intracellular. acetyl-CoA:oxaloacetate C-acetyltransferase [(pro-S)-carboxymethyl-forming, ADP-phosphorylating] (EC 2.3.3.8, 4.1.3.6), encoded by CULC22_00656 or CULC22_00706.
- H(+) + CO(2) + reduced ferredoxin + acetyl-CoA(4-) <-> CoA + oxidized ferredoxin + pyruvate in the intracellular. pyruvate:ferredoxin 2-oxidoreductase (CoA-acetylating) (EC 1.2.7.-, 1.2.7.1), encoded by CULC22_00287 or CULC22_00299 or CULC22_00527 or CULC22_01599.
- pyruvate + ATP + bicarbonate <-> H(+) + oxaloacetate + ADP + phosphate in the intracellular. Pyruvate:carbon-dioxide ligase (ADP-forming) (EC 6.4.1.1), encoded by CULC22_00529 or CULC22_00619 or MetaCyc_GHG6_543_MONOMER.
- H(+) + NADH(2-) + oxaloacetate <-> NAD(+) + (S)-malate in the intracellular. (S)-malate:NAD+ oxidoreductase (EC 1.1.1.299, 1.1.1.37, 1.1.1.38), encoded by CULC22_01752 or MetaCyc_GHG6_1788_MONOMER.
- H2O + fumarate(2-) <-> (S)-malate in the intracellular. (S)-malate hydro-lyase (fumarate-forming) (EC 4.2.1.2), encoded by CULC22_00795 or MetaCyc_GHG6_813_MONOMER.
- H(+) + NADH(2-) + Enzyme N6-(lipoyl)lysine <-> dihydrolipoylprotein + NAD(+) in the intracellular. enzyme N6-(dihydrolipoyl)lysine:NAD+ oxidoreductase (EC 1.8.1.4), encoded by CULC22_00287 or CULC22_00527 or CULC22_01554 or CULC22_01599.
- dihydrolipoylprotein + succinyl-CoA(5-) <-> CoA + [Dihydrolipoyllysine-residue succinyltransferase] S-succinyldihydrolipoyllysine in the intracellular. succinyl-CoA:enzyme N6-(dihydrolipoyl)lysine S-succinyltransferase (EC 2.3.1.61), encoded by CULC22_01554 or CULC22_00287 or CULC22_00527.
- dihydrolipoylprotein + acetyl-CoA(4-) <-> CoA + [Dihydrolipoyllysine-residue acetyltransferase] S-acetyldihydrolipoyllysine in the intracellular. acetyl-CoA:enzyme N6-(dihydrolipoyl)lysine S-acetyltransferase (EC 2.3.1.12), encoded by CULC22_00287 or CULC22_00527 or CULC22_01599.
- CO(2) + ADP + phosphoenolpyruvate <-> ATP + oxaloacetate in the intracellular. ATP:oxaloacetate carboxy-lyase (transphosphorylating;phosphoenolpyruvate-forming) (EC 4.1.1.49), encoded by CULC22_01219 or CULC22_02177.
- H(+) + oxalatosuccinate(3-) + NADPH <-> NADP(+) + isocitrate(3-) in the intracellular. Isocitrate:NADP+ oxidoreductase (EC 1.1.1.42), encoded by CULC22_00510.
- H2O + cis-aconitate(3-) <-> isocitrate(3-) in the intracellular. isocitrate hydro-lyase (cis-aconitate-forming) (EC 4.2.1.3), encoded by CULC22_01150.
- succinate(2-) + Ubiquinone <-> Ubiquinol + fumarate(2-) in the intracellular. Succinate:ubiquinone oxidoreductase (EC 1.3.5.1), encoded by CULC22_00289 or CULC22_00290 or CULC22_00291.

Genes: CULC22_01599, CULC22_00952, CULC22_00953, CULC22_00287, CULC22_00527, MetaCyc_GHG6_1968_MONOMER, MetaCyc_GHG6_1633_MONOMER, CULC22_01554, CULC22_02177, CULC22_01219, MetaCyc_GHG6_2225_MONOMER, CULC22_00510, MetaCyc_GHG6_524_MONOMER, CULC22_00795, MetaCyc_GHG6_813_MONOMER, CULC22_01150, MetaCyc_GHG6_1175_MONOMER, CULC22_00656, CULC22_00706, MetaCyc_GHG6_671_MONOMER, CULC22_01752, MetaCyc_GHG6_1788_MONOMER, CULC22_00529, CULC22_00619, MetaCyc_GHG6_543_MONOMER, CULC22_00299, CULC22_00289, CULC22_00290, CULC22_00291

Subsystem: Citrate cycle (TCA cycle)